Path2Models BMID000000141585: Nicotinate and nicotinamide metabolism
Organism: Corynebacterium pseudotuberculosis 316
12 reactions and 7 genes.
The model assigns no subsystems; reactions are grouped by the KEGG pathway of their KEGG reaction, so a group may be only a fragment of its pathway. Arrows are two-way because the pipeline did not curate directions.

1. Nicotinamide amidohydrolase (MNXR3835_i), EC 3.5.1.19
   H2O + nicotinamide <=> NH4(+) + nicotinate  (intracellular)
   Genes: Cp316_1686

2. Nicotinate D-ribonucleoside:orthophosphate ribosyltransferase (MNXR3856_i), EC 2.4.2.1
   H(+) + nicotinate + alpha-D-ribose 1-phosphate(2-) <=> beta-D-ribosylnicotinate + phosphate  (intracellular)
   Genes: Cp316_0174

3. Nicotinate D-ribonucleotide:diphosphate phosphoribosyltransferase (MNXR55749_i), EC 2.4.2.11
   H(+) + nicotinate + 5-phosphoribosyl diphosphate <=> diphosphate(3-) + nicotinate beta-D-ribonucleotide  (intracellular)
   Genes: Cp316_1709

4. Deamino-NAD+ nucleotidohydrolase (MNXR1659_i), EC 3.6.1.22, 3.6.1.9
   H2O + deamido-NAD(2-) <=> 2 H(+) + AMP + nicotinate beta-D-ribonucleotide  (intracellular)
   Genes: Cp316_0565

5. ATP:nicotinamide-nucleotide adenylyltransferase (MNXR3836_i), EC 2.7.7.1, 2.7.7.18
   H(+) + nicotinate beta-D-ribonucleotide + ATP <=> diphosphate(3-) + deamido-NAD(2-)  (intracellular)
   Genes: Cp316_1616

6. deamido-NAD+:ammonia ligase (AMP-forming) (MNXR3769_i), EC 6.3.1.5, 6.3.5.1
   H(+) + diphosphate(3-) + AMP + NAD(+) <=> NH4(+) + ATP + deamido-NAD(2-)  (intracellular)
   Genes: Cp316_1730

7. Deamido-NAD+:L-glutamine amido-ligase (AMP-forming) (MNXR33034_i), EC 6.3.1.5, 6.3.5.1
   H2O + ATP + deamido-NAD(2-) + L-glutamine zwitterion <=> H(+) + diphosphate(3-) + AMP + NAD(+) + L-glutamate  (intracellular)
   Genes: Cp316_1730

8. NAD+ phosphohydrolase (MNXR3745_i), EC 3.6.1.22, 3.6.1.9, 6.5.1.2
   H2O + NAD(+) <=> 2 H(+) + AMP + beta-nicotinamide D-ribonucleotide  (intracellular)
   Genes: Cp316_0565

9. ATP:nicotinamide-nucleotide adenylyltransferase (MNXR3827_i), EC 2.7.7.1, 2.7.7.18
   H(+) + ATP + beta-nicotinamide D-ribonucleotide <=> diphosphate(3-) + NAD(+)  (intracellular)
   Genes: Cp316_1616

10. ATP:NAD+ 2'-phosphotransferase (MNXR3759_i), EC 2.7.1.23
   H(+) + NADP(+) + ADP <=> ATP + NAD(+)  (intracellular)
   Genes: Cp316_1009

11. NADPH:NAD+ oxidoreductase (MNXR3771_i), EC 1.6.1.1, 1.6.1.2
   NADPH + NAD(+) <=> NADH(2-) + NADP(+)  (intracellular)
   Genes: Cp316_1009

12. N-Ribosylnicotinamide:orthophosphate ribosyltransferase (MNXR4360_i), EC 2.4.2.1
   H(+) + nicotinamide + alpha-D-ribose 1-phosphate(2-) <=> beta-nicotinamide D-riboside + phosphate  (intracellular)
   Genes: Cp316_0174

Genes: Cp316_0565, Cp316_0174, Cp316_1616, Cp316_1730, Cp316_1709, Cp316_1686, Cp316_1009